Reactions with no subsystem in an organism or community that the file does not name (part 1 of 3)
Subsystem of Accumulibacter_sp__SK-11_SEED_model (sandialabs/RetSynth), a genome-scale metabolic model of an organism or community that the file does not name. It holds 354 reactions and 235 genes.

reaction | equation | compartment | EC | gene rule | PMID
rxn12636_c0: aminopeptidase | H+ + H2O + met-L-ala-L <-> L-Methionine + L-Alanine | cytosol_0 | - | kb|g.215461.CDS.1152 or kb|g.215461.CDS.89 or kb|g.215461.CDS.1828 | -
rxn12644_c0: aminopeptidase | H2O + ala-L-Thr-L <-> L-Threonine + L-Alanine | cytosol_0 | - | kb|g.215461.CDS.1828 or kb|g.215461.CDS.1152 or kb|g.215461.CDS.89 | -
rxn12640_c0: aminopeptidase | H2O + ala-L-glu-L <-> L-Glutamate + L-Alanine | cytosol_0 | - | kb|g.215461.CDS.1828 or kb|g.215461.CDS.1152 or kb|g.215461.CDS.89 | -
rxn02792_c0: (5-Glutamyl)-peptide:amino-acid 5-glutamyltransferase | L-3-Cyanoalanine + H+ + L-Glutamate -> gamma-Glutamyl-3-aminopropiononitrile + H2O + CO2 | cytosol_0 | 2.3.2.2 | kb|g.215461.CDS.146 or kb|g.215461.CDS.304 | -
rxn12634_c0: aminopeptidase | H2O + gly-glu-L <-> L-Glutamate + Glycine | cytosol_0 | - | kb|g.215461.CDS.1828 or kb|g.215461.CDS.1152 or kb|g.215461.CDS.89 | -
rxn11544_c0: Hydrogenobyrinate  <=> Hydrogenobyrinate a,c diamide | 2 ATP + H2O + Hydrogenobyrinate + 2 L-Glutamine <-> Hydrogenobyrinate diamide + PPi + 2 L-Glutamate + 2 ADP | cytosol_0 | - | kb|g.215461.CDS.1479 or kb|g.215461.CDS.2727 | -
rxn02339_c0: 4-Hydroxy-L-glutamate:2-oxoglutarate aminotransferase | 4-Hydroxy-L-glutamate + 2-Oxoglutarate <-> 4-Hydroxy-2-oxoglutarate + L-Glutamate | cytosol_0 | 2.6.1.23 | kb|g.215461.CDS.1961 or kb|g.215461.CDS.879 or kb|g.215461.CDS.3461 or kb|g.215461.CDS.757 | -
rxn01210_c0: 10-Formyltetrahydrofolate:L-glutamate ligase (ADP-forming) | 10-Formyltetrahydrofolate + ATP + L-Glutamate -> H+ + Phosphate + ADP + 10-Formyl-THF-L-glutamate | cytosol_0 | 6.3.2.17 | kb|g.215461.CDS.482 and kb|g.215461.CDS.482 | -
biomass0: GramNegativeBiomass auto biomass | 0.010648 Dianteisoheptadecanoylphosphatidylglycerol + 0.00309647 FAD + 0.00309647 2-Demethylmenaquinone 8 + 0.241799 L-Isoleucine + 0.50987 Glycine + 0.010648 Diisoheptadecanoylphosphatidylethanolamine + 0.00309647 NADP + 0.427934 L-Alanine + Protein biosynthesis + 0.0761465 L-Cysteine + 0.010648 Diisoheptadecanoylphosphatidylglycerol + 0.00309647 Zn2+ + 0.0250106 core oligosaccharide lipid A + 35.5403 H2O + 0.127801 L-Methionine + 0.154519 L-Phenylalanine + 0.0186896 dGTP + 0.0250106 Peptidoglycan polymer (n subunits) + 0.120677 L-Tyrosine + 0.00309647 CoA + 0.010648 Dianteisoheptadecanoylphosphatidylethanolamine + 0.00309647 Siroheme + 0.135407 GTP + 0.00309647 Cl- + 0.00309647 5-Methyltetrahydrofolate + 0.184355 L-Proline + 0.0908319 UTP + 0.00309647 Tetrahydrofolate + 0.00309647 Cu2+ + 0.352233 L-Valine + 0.010648 Stearoylcardiolipin (B. subtilis) + 0.00309647 10-Formyltetrahydrofolate + 0.375389 L-Leucine + 0.00309647 Spermidine + 0.00309647 Mn2+ + 0.00309647 Mg + 0.200831 L-Aspartate + 0.211073 L-Threonine + 0.285438 L-Lysine + 0.00309647 Putrescine + 0.00309647 Sulfate + 0.010648 Phosphatidylglycerol dioctadecanoyl + 0.010648 Isoheptadecanoylcardiolipin (B. subtilis) + 0.0792636 L-Histidine + 0.0472019 L-Tryptophan + RNA transcription + 0.00309647 TPP + 0.200831 L-Asparagine + 0.0250106 Bactoprenyl diphosphate + 0.179456 L-Serine + 0.219088 L-Glutamine + DNA replication + 0.00309647 Riboflavin + 0.00309647 Ca2+ + 0.0186896 dCTP + 0.00309647 Fe2+ + 0.010648 Anteisoheptadecanoylcardiolipin (B. subtilis) + 0.00309647 GSH + 0.00309647 Pyridoxal phosphate + 0.00309647 NAD + 0.00309647 Calomide + 0.00309647 Menaquinone 8 + 0.013349 TTP + 0.00309647 Co2+ + 0.00309647 K+ + 0.013349 dATP + 0.00309647 Ubiquinone-8 + 40.1102 ATP + 0.00309647 fe3 + 0.00309647 ACP + 0.00309647 S-Adenosyl-L-methionine + 0.0841036 CTP + 0.010648 phosphatidylethanolamine dioctadecanoyl + 0.246697 L-Arginine + 0.00309647 Heme + 0.219088 L-Glutamate -> 40 ADP + 0.0250106 Peptidoglycan polymer (n-1 subunits) + 0.00309647 Dimethylbenzimidazole + 40 H+ + 0.00309647 Cobinamide + 0.00309647 apo-ACP + Biomass + 0.484595 PPi + 39.9969 Phosphate | cytosol_0 | - | - | -
rxn10199_c0: Peptidoglycan subunit synthesis | Peptidoglycan polymer (n-1 subunits) + Undecaprenyl-diphospho-N-acetylmuramoyl--N-acetylglucosamine-L-ala-D-glu-meso-2-6-diaminopimeloyl-D-ala-D-ala <-> Bactoprenyl diphosphate + Peptidoglycan polymer (n subunits) | cytosol_0 | - | kb|g.215461.CDS.3793 or kb|g.215461.CDS.522 | -
rxn10195_c0: Teichoic acid (glucose substituted) export | Peptidoglycan polymer (n-1 subunits) + Prenol-45n teichoic acid-glucose substituted <-> glycerol teichoic acid (n=45), linked, glucose substituted + Undecaprenylphosphate | cytosol_0 | 3.6.3.40 | kb|g.215461.CDS.1281 and unknown gene | -
rxn10194_c0: Teichoic acid (unsubstituted) export | Peptidoglycan polymer (n-1 subunits) + Prenol-45n teichoic acid <-> glycerol teichoic acid (n=45), linked, unsubstituted + Undecaprenylphosphate | cytosol_0 | 3.6.3.40 | kb|g.215461.CDS.1281 and unknown gene | -
rxn10196_c0: Teichoic acid (D-alanine substituted) export | Peptidoglycan polymer (n-1 subunits) + Prenol-45n teichoic acid-alanine substituted <-> glycerol teichoic acid (n=45), linked, D-ala substituted + Undecaprenylphosphate | cytosol_0 | 3.6.3.40 | kb|g.215461.CDS.1281 and unknown gene | -
rxn12637_c0: aminopeptidase | gly-asp-L + H2O <-> L-Aspartate + Glycine | cytosol_0 | 3.4.13.18 | kb|g.215461.CDS.1828 or kb|g.215461.CDS.1152 or kb|g.215461.CDS.89 | -
rxn12844_c0: Gly-Cys aminopeptidase | Gly-Cys + H2O <-> L-Cysteine + Glycine | cytosol_0 | 3.4.11.2 | kb|g.215461.CDS.1828 or kb|g.215461.CDS.1152 or kb|g.215461.CDS.89 | -
rxn12645_c0: aminopeptidase | gly-asn-L + H2O <-> L-Asparagine + Glycine | cytosol_0 | - | kb|g.215461.CDS.1828 or kb|g.215461.CDS.1152 or kb|g.215461.CDS.89 | -
rxn12845_c0: Gly-Leu aminopeptidase | Gly-Leu + H2O <-> L-Leucine + Glycine | cytosol_0 | 3.4.11.2 | kb|g.215461.CDS.1828 or kb|g.215461.CDS.1152 or kb|g.215461.CDS.89 | -
rxn12641_c0: aminopeptidase | H2O + L-alanylglycine <-> L-Alanine + Glycine | cytosol_0 | 3.4.13.18 | kb|g.215461.CDS.1828 or kb|g.215461.CDS.1152 or kb|g.215461.CDS.89 | -
rxn12646_c0: aminopeptidase | H2O + Gly-Gln <-> L-Glutamine + Glycine | cytosol_0 | 3.4.13.18 | kb|g.215461.CDS.1828 or kb|g.215461.CDS.1152 or kb|g.215461.CDS.89 | -
rxn12846_c0: Gly-Phe aminopeptidase | Gly-Phe + H2O <-> L-Phenylalanine + Glycine | cytosol_0 | 3.4.11.2 | kb|g.215461.CDS.1828 or kb|g.215461.CDS.1152 or kb|g.215461.CDS.89 | -
rxn12847_c0: Gly-Try aminopeptidase | H2O + Gly-Tyr <-> L-Tyrosine + Glycine | cytosol_0 | 3.4.11.2 | kb|g.215461.CDS.1828 or kb|g.215461.CDS.1152 or kb|g.215461.CDS.89 | -
rxn12635_c0: aminopeptidase | Gly-Met + H2O <-> L-Methionine + Glycine | cytosol_0 | 3.4.13.18 | kb|g.215461.CDS.1828 or kb|g.215461.CDS.1152 or kb|g.215461.CDS.89 | -
rxn09310_c0: thiazole phosphate synthesis | ATP + 1-deoxy-D-xylulose5-phosphate + L-Tyrosine + L-Cysteine -> 4-Hydroxy-benzylalcohol + AMP + 4-Methyl-5--2-phosphoethyl-thiazole + L-Alanine + H2O + CO2 + PPi | cytosol_0 | - | kb|g.215461.CDS.1774 and kb|g.215461.CDS.721 and (kb|g.215461.CDS.2737 or kb|g.215461.CDS.2170 or kb|g.215461.CDS.2177) and unknown genes and kb|g.215461.CDS.82 | -
rxn12633_c0: aminopeptidase | H2O + ala-L-asp-L <-> L-Aspartate + L-Alanine | cytosol_0 | 3.4.13.18 | kb|g.215461.CDS.1828 or kb|g.215461.CDS.1152 or kb|g.215461.CDS.89 | -
rxn12642_c0: aminopeptidase | H2O + Ala-His <-> L-Histidine + L-Alanine | cytosol_0 | 3.4.13.18 | kb|g.215461.CDS.1828 or kb|g.215461.CDS.1152 or kb|g.215461.CDS.89 | -
rxn12639_c0: aminopeptidase | H2O + Ala-Gln <-> L-Glutamine + L-Alanine | cytosol_0 | 3.4.13.18 | kb|g.215461.CDS.1828 or kb|g.215461.CDS.1152 or kb|g.215461.CDS.89 | -
rxn05557_c0: iron (III) dicitrate transport via ABC system | fe3 [extracellular_0] + 2 Citrate [extracellular_0] + ATP [cytosol_0] + H2O [cytosol_0] -> fe3 [cytosol_0] + H+ [cytosol_0] + 2 Citrate [cytosol_0] + Phosphate [cytosol_0] + ADP [cytosol_0] | several | - | kb|g.215461.CDS.354 | -
rxn00265_c0: Citrate oxaloacetate-lyase ((pro-3S)-CH2COO- -->acetate) | Citrate <-> Oxaloacetate + Acetate | cytosol_0 | 4.1.3.6 | kb|g.215461.CDS.1708 | -
rxn00973_c0: citrate hydro-lyase | Citrate <-> Isocitrate | cytosol_0 | 4.2.1.3 | unknown gene and kb|g.215461.CDS.1858 and unknown genes and kb|g.215461.CDS.3358 | -
rxn01923_c0: 2-Methylpropanoyl-CoA:oxygen 2,3-oxidoreductase | 2 Isobutyryl-CoA + O2 -> 2 Methacrylyl-CoA + 2 H2O | cytosol_0 | 1.3.99.2 | kb|g.215461.CDS.1829 or kb|g.215461.CDS.1528 | -
rxn08297_c0: diacylglycerol kinase (n-C16:0) | ATP + 1,2-Diacyl-sn-glycerol dihexadecanoyl <-> 1,2-dihexadecanoyl-sn-glycerol 3-phosphate + ADP | cytosol_0 | 2.7.1.107 | kb|g.215461.CDS.1591 | -
rxn09147_c0: Phospholipase A2 (phosphatidate, n-C16:0) (periplasm) | H2O + 1,2-dihexadecanoyl-sn-glycerol 3-phosphate <-> H+ + 1-hexadecanoyl-sn-glycerol 3-phosphate + Palmitate | cytosol_0 | 3.1.1.4 | kb|g.215461.CDS.3442 | -
rxn09161_c0: Phospholipase A2 (phosphatidylglycerol, n-C16:0) (periplasm) | Phosphatidylglycerol dihexadecanoyl + H2O <-> 1-Acyl-sn-glycero-3-phosphoglycerol hexadecanoyl + H+ + Palmitate | cytosol_0 | 3.1.1.4 | kb|g.215461.CDS.3442 | -
rxn09133_c0: Phospholipase A1 (phosphatidylethanolamine, n-C16:0) (periplasm) | phosphatidylethanolamine dihexadecanoyl + H2O <-> 2-Acyl-sn-glycero-3-phosphoethanolamine (n-C16:0) + H+ + Palmitate | cytosol_0 | 3.1.1.32 | kb|g.215461.CDS.3442 | -
rxn09140_c0: Phospholipase A1 (phosphatidylglycerol, n-C16:0) (periplasm) | Phosphatidylglycerol dihexadecanoyl + H2O <-> H+ + Palmitate + 2-Acyl-sn-glycero-3-phosphoglycerol hexadecanoyl | cytosol_0 | 3.1.1.32 | kb|g.215461.CDS.3442 | -
rxn09154_c0: Phospholipase A2 (phosphatidylethanolamine, n-C16:0) (periplasm) | phosphatidylethanolamine dihexadecanoyl + H2O <-> H+ + Palmitate + 1-Acyl-sn-glycero-3-phosphoethanolamine hexadecanoyl | cytosol_0 | 3.1.1.4 | kb|g.215461.CDS.3442 | -
rxn09126_c0: Phospholipase A1 (phosphatidate, n-C16:0) (periplasm) | H2O + 1,2-dihexadecanoyl-sn-glycerol 3-phosphate <-> 2-hexadecanoyl-sn-glycerol 3-phosphate + H+ + Palmitate | cytosol_0 | 3.1.1.32 | kb|g.215461.CDS.3442 | -
rxn10211_c0: palmitoyl-1-acylglycerol-3-phosphate O-acyltransferase | Palmitoyl-CoA + 1-hexadecanoyl-sn-glycerol 3-phosphate -> 1,2-dihexadecanoyl-sn-glycerol 3-phosphate + CoA | cytosol_0 | 2.3.1.51 | kb|g.215461.CDS.3478 | -
rxn08309_c0: CDP-diacylglycerol synthetase (n-C16:0) | 1,2-dihexadecanoyl-sn-glycerol 3-phosphate + CTP <-> PPi + CDP-1,2-dihexadecanoylglycerol | cytosol_0 | 2.7.7.41 | kb|g.215461.CDS.2375 | -
rxn09208_c0: Phosphatidylserine syntase (n-C16:0) | L-Serine + CDP-1,2-dihexadecanoylglycerol -> H+ + phosphatidylserine dihexadecanoyl + CMP | cytosol_0 | 2.7.8.8 | kb|g.215461.CDS.250 or kb|g.215461.CDS.1903 | -
rxn09200_c0: Phosphatidylserine decarboxylase (n-C16:0) | 2 H+ + phosphatidylserine dihexadecanoyl <-> phosphatidylethanolamine dihexadecanoyl + CO2 | cytosol_0 | 4.1.1.65 | kb|g.215461.CDS.2443 | -
rxn09111_c0: Phosphatidylglycerol synthase (n-C16:0) | Glycerol-3-phosphate + CDP-1,2-dihexadecanoylglycerol <-> Phosphatidylglycerophosphate dihexadecanoyl + CMP | cytosol_0 | 2.7.8.5 | kb|g.215461.CDS.2393 or kb|g.215461.CDS.2238 | -
rxn09104_c0: phosphatidylglycerol phosphate phosphatase (n-C16:0) | H2O + Phosphatidylglycerophosphate dihexadecanoyl -> Phosphatidylglycerol dihexadecanoyl + H+ + Phosphate | cytosol_0 | 3.1.3.27 | kb|g.215461.CDS.1734 | -
rxn10334_c0: palmitoyl-cardiolipin synthase | 2 Phosphatidylglycerol dihexadecanoyl <-> Palmitoylcardiolipin (B. subtilis) + Glycerol | cytosol_0 | - | kb|g.215461.CDS.436 or kb|g.215461.CDS.2637 | -
rxn10340_c0: isopentadecanoyl-cardiolipin synthase | 2 Diisopentadecanoylphosphatidylglycerol <-> Isopentadecanoylcardiolipin (B. subtilis) + Glycerol | cytosol_0 | - | kb|g.215461.CDS.436 or kb|g.215461.CDS.2637 | -
rxn10337_c0: isoheptadecanoyl-cardiolipin synthase | 2 Diisoheptadecanoylphosphatidylglycerol <-> Isoheptadecanoylcardiolipin (B. subtilis) + Glycerol | cytosol_0 | - | kb|g.215461.CDS.436 or kb|g.215461.CDS.2637 | -
rxn10338_c0: anteisoheptadecanoyl-cardiolipin synthase | 2 Dianteisoheptadecanoylphosphatidylglycerol <-> Anteisoheptadecanoylcardiolipin (B. subtilis) + Glycerol | cytosol_0 | - | kb|g.215461.CDS.436 or kb|g.215461.CDS.2637 | -
rxn10341_c0: anteisopentadecanoyl-cardiolipin synthase | 2 Dianteisopentadecanoylphosphatidylglycerol <-> Anteisopentadecanoylcardiolipin (B. subtilis) + Glycerol | cytosol_0 | - | kb|g.215461.CDS.436 or kb|g.215461.CDS.2637 | -
rxn10335_c0: myristoyl-cardiolipin synthase | 2 Phosphatidylglycerol ditetradecanoyl <-> Myristoylcardiolipin (B. subtilis) + Glycerol | cytosol_0 | - | kb|g.215461.CDS.436 or kb|g.215461.CDS.2637 | -
rxn10342_c0: isohexadecanoyl-cardiolipin synthase | 2 Diisohexadecanoylphosphatidylglycerol <-> Isohexadecanoylcardiolipin (B. subtilis) + Glycerol | cytosol_0 | - | kb|g.215461.CDS.436 or kb|g.215461.CDS.2637 | -
rxn10339_c0: isotetradecanoyl-cardiolipin synthase | 2 Diisotetradecanoylphosphatidylglycerol <-> Isotetradecanoylcardiolipin (B. subtilis) + Glycerol | cytosol_0 | - | kb|g.215461.CDS.436 or kb|g.215461.CDS.2637 | -
rxn10336_c0: stearoyl-cardiolipin synthase | 2 Phosphatidylglycerol dioctadecanoyl <-> Stearoylcardiolipin (B. subtilis) + Glycerol | cytosol_0 | - | kb|g.215461.CDS.436 or kb|g.215461.CDS.2637 | -
rxn08086_c0: 1-hexadecanoyl-sn-glycerol 3-phosphate O-acyltransferase (n-C16:0) | 1-hexadecanoyl-sn-glycerol 3-phosphate + Palmitoyl-ACP -> ACP + 1,2-dihexadecanoyl-sn-glycerol 3-phosphate | cytosol_0 | 2.3.1.51 | kb|g.215461.CDS.3478 | -
rxn08088_c0: 1-octadecanoyl-sn-glycerol 3-phosphate O-acyltransferase (n-C18:0) | Octadecanoyl-ACP + 1-octadecanoyl-sn-glycerol 3-phosphate <-> ACP + 1,2-dioctadecanoyl-sn-glycerol 3-phosphate | cytosol_0 | 2.3.1.51 | kb|g.215461.CDS.3478 | -
rxn08084_c0: 1-tetradecanoyl-sn-glycerol 3-phosphate O-acyltransferase (n-C14:0) | 1-tetradecanoyl-sn-glycerol 3-phosphate + Myristoyl-ACP <-> 1,2-ditetradecanoyl-sn-glycerol 3-phosphate + ACP | cytosol_0 | 2.3.1.51 | kb|g.215461.CDS.3478 | -
rxn05383_c0: 3-methylbutanoyl-CoA:[acyl-carrier-protein] transferase | ACP + Isovaleryl-CoA -> isovaleryl-ACP + CoA | cytosol_0 | 2.3.1.0 | unknown gene | -
rxn05384_c0: 3-methylbutanoyl-ACP:malonyl-[acyl-carrier-protein] C-acyltransferase (decarboxylating) | H+ + isovaleryl-ACP + Malonyl-acyl-carrierprotein- -> 5-methyl-3-oxo-hexanoyl-ACP + ACP + CO2 | cytosol_0 | 2.3.1.0 | (kb|g.215461.CDS.3477 or kb|g.215461.CDS.1826) and (kb|g.215461.CDS.3588 or kb|g.215461.CDS.2783) | -
rxn10954_c0: C180SN | Octadecanoyl-ACP + 16 NADP + 7 ACP + 8 H2O + 7 CO2 -> 23 H+ + Acetoacetyl-ACP + 16 NADPH + 7 Malonyl-acyl-carrierprotein- | cytosol_0 | - | unknown gene | -
rxn05460_c0: 3-Oxooctodecanoyl-ACP:malonyl-[acyl-carrier-protein] C-acyltransferase (decarboxylating) | H+ + hexadecanoyl-acp + Malonyl-acyl-carrierprotein- -> ACP + CO2 + 3-Oxooctodecanoyl-ACP | cytosol_0 | 2.3.1.0 | (kb|g.215461.CDS.3477 or kb|g.215461.CDS.1826) and (kb|g.215461.CDS.3588 or kb|g.215461.CDS.2783) | -
rxn05358_c0: 2-methylbutanoyl-CoA:[acyl-carrier-protein] transferase | ACP + 2-Methylbutyryl-CoA -> 2-methylbutyryl-ACP + CoA | cytosol_0 | 2.3.1.0 | unknown gene | -
rxn05359_c0: 4-methyl-3-oxo-hexanoyl-ACP:malonyl-[acyl-carrier-protein] C-acyltransferase (decarboxylating) | H+ + 2-methylbutyryl-ACP + Malonyl-acyl-carrierprotein- -> 4-methyl-3-oxo-hexanoyl-ACP + ACP + CO2 | cytosol_0 | 2.3.1.0 | (kb|g.215461.CDS.3477 or kb|g.215461.CDS.1826) and (kb|g.215461.CDS.3588 or kb|g.215461.CDS.2783) | -
rxn05360_c0: 4-methyl-3-oxo-hexanoyl-ACP:NADP+ oxidoreductase | 4-methyl-3-oxo-hexanoyl-ACP + H+ + NADPH <-> NADP + 4-methyl-3-hydroxy-hexanoyl-ACP | cytosol_0 | 1.1.1.0 | kb|g.215461.CDS.1495 or kb|g.215461.CDS.2801 or kb|g.215461.CDS.1054 or kb|g.215461.CDS.1663 or kb|g.215461.CDS.2499 | -
rxn05361_c0: 4-methyl-3-hydroxy-hexanoyl-ACP hydro-lyase | 4-methyl-3-hydroxy-hexanoyl-ACP <-> H2O + 4-methyl-trans-hex-2-enoyl-ACP | cytosol_0 | 4.2.1.0 | kb|g.215461.CDS.1798 | -
rxn05433_c0: 4-methyl-trans-hex-2-enoyl-ACP:NAD+ oxidoreductase (A-specific) | H+ + 4-methyl-trans-hex-2-enoyl-ACP + NADH -> NAD + 4-methyl-hexanoyl-ACP | cytosol_0 | 1.3.1.0 | kb|g.215461.CDS.1029 or kb|g.215461.CDS.1647 | -
rxn05363_c0: 4-methyl-hexanoyl-ACP:malonyl-[acyl-carrier-protein] C-acyltransferase (decarboxylating) | H+ + Malonyl-acyl-carrierprotein- + 4-methyl-hexanoyl-ACP -> ACP + CO2 + 6-methyl-3-oxo-octanoyl-ACP | cytosol_0 | 2.3.1.0 | (kb|g.215461.CDS.3477 or kb|g.215461.CDS.1826) and (kb|g.215461.CDS.3588 or kb|g.215461.CDS.2783) | -
rxn05364_c0: 6-methyl-3-oxo-octanoyl-ACP:NADP+ oxidoreductase | H+ + 6-methyl-3-oxo-octanoyl-ACP + NADPH <-> 6-methyl-3-hydroxy-octanoyl-ACP + NADP | cytosol_0 | 1.1.1.0 | kb|g.215461.CDS.1495 or kb|g.215461.CDS.2801 or kb|g.215461.CDS.1054 or kb|g.215461.CDS.1663 or kb|g.215461.CDS.2499 | -
rxn05365_c0: 6-methyl-3-hydroxy-octanoyl-ACP hydro-lyase | 6-methyl-3-hydroxy-octanoyl-ACP <-> H2O + 6-methyl-trans-oct-2-enoyl-ACP | cytosol_0 | 4.2.1.0 | kb|g.215461.CDS.1798 | -
rxn05434_c0: 6-methyl-trans-oct-2-enoyl-ACP:NAD+ oxidoreductase (A-specific) | H+ + NADH + 6-methyl-trans-oct-2-enoyl-ACP -> 6-methyl-octanoyl-ACP + NAD | cytosol_0 | 1.3.1.0 | kb|g.215461.CDS.1029 or kb|g.215461.CDS.1647 | -
rxn05367_c0: 6-methyl-octanoyl-ACP:malonyl-[acyl-carrier-protein] C-acyltransferase (decarboxylating) | H+ + 6-methyl-octanoyl-ACP + Malonyl-acyl-carrierprotein- -> ACP + CO2 + 8-methyl-3-oxo-decanoyl-ACP | cytosol_0 | 2.3.1.0 | (kb|g.215461.CDS.3477 or kb|g.215461.CDS.1826) and (kb|g.215461.CDS.3588 or kb|g.215461.CDS.2783) | -
rxn05368_c0: 8-methyl-3-oxo-decanoyl-ACP:NADP+ oxidoreductase | H+ + 8-methyl-3-oxo-decanoyl-ACP + NADPH <-> NADP + 8-methyl-3-hydroxy-decanoyl-ACP | cytosol_0 | 1.1.1.0 | kb|g.215461.CDS.1495 or kb|g.215461.CDS.2801 or kb|g.215461.CDS.1054 or kb|g.215461.CDS.1663 or kb|g.215461.CDS.2499 | -
rxn05369_c0: 8-methyl-3-hydroxy-decanoyl-ACP hydro-lyase | 8-methyl-3-hydroxy-decanoyl-ACP <-> 8-methyl-trans-dec-2-enoyl-ACP + H2O | cytosol_0 | 4.2.1.0 | kb|g.215461.CDS.1798 | -
rxn05435_c0: 8-methyl-trans-dec-2-enoyl-ACP:NAD+ oxidoreductase (A-specific) | 8-methyl-trans-dec-2-enoyl-ACP + H+ + NADH -> 8-methyl-decanoyl-ACP + NAD | cytosol_0 | 1.3.1.0 | kb|g.215461.CDS.1029 or kb|g.215461.CDS.1647 | -
rxn05371_c0: 8-methyl-decanoyl-ACP:malonyl-[acyl-carrier-protein] C-acyltransferase (decarboxylating) | 8-methyl-decanoyl-ACP + H+ + Malonyl-acyl-carrierprotein- -> ACP + CO2 + 10-methyl-3-oxo-dodecanoyl-ACP | cytosol_0 | 2.3.1.0 | (kb|g.215461.CDS.3477 or kb|g.215461.CDS.1826) and (kb|g.215461.CDS.3588 or kb|g.215461.CDS.2783) | -
rxn05372_c0: 10-methyl-3-oxo-dodecanoyl-ACP:NADP+ oxidoreductase | H+ + 10-methyl-3-oxo-dodecanoyl-ACP + NADPH <-> 10-methyl-3-hydroxy-dodecanoyl-ACP + NADP | cytosol_0 | 1.1.1.0 | kb|g.215461.CDS.1495 or kb|g.215461.CDS.2801 or kb|g.215461.CDS.1054 or kb|g.215461.CDS.1663 or kb|g.215461.CDS.2499 | -
rxn05373_c0: 10-methyl-3-hydroxy-dodecanoyl-ACP hydro-lyase | 10-methyl-3-hydroxy-dodecanoyl-ACP <-> H2O + 10-methyl-trans-dodec-2-enoyl-ACP | cytosol_0 | 4.2.1.0 | kb|g.215461.CDS.1798 | -
rxn05436_c0: 10-methyl-trans-dodec-2-enoyl-ACP:NAD+ oxidoreductase (A-specific) | H+ + NADH + 10-methyl-trans-dodec-2-enoyl-ACP -> 10-methyl-dodecanoyl-ACP + NAD | cytosol_0 | 1.3.1.0 | kb|g.215461.CDS.1029 or kb|g.215461.CDS.1647 | -
rxn05375_c0: 10-methyl-dodecanoyl-ACP:malonyl-[acyl-carrier-protein] C-acyltransferase (decarboxylating) | 10-methyl-dodecanoyl-ACP + H+ + Malonyl-acyl-carrierprotein- -> ACP + CO2 + 12-methyl-3-oxo-tetra-decanoyl-ACP | cytosol_0 | 2.3.1.0 | (kb|g.215461.CDS.3477 or kb|g.215461.CDS.1826) and (kb|g.215461.CDS.3588 or kb|g.215461.CDS.2783) | -
rxn05376_c0: 12-methyl-3-oxo-tetra-decanoyl-ACP:NADP+ oxidoreductase | H+ + 12-methyl-3-oxo-tetra-decanoyl-ACP + NADPH <-> 12-methyl-3-hydroxy-tetra-decanoyl-ACP + NADP | cytosol_0 | 1.1.1.0 | kb|g.215461.CDS.1495 or kb|g.215461.CDS.2801 or kb|g.215461.CDS.1054 or kb|g.215461.CDS.1663 or kb|g.215461.CDS.2499 | -
rxn05377_c0: 12-methyl-3-hydroxy-tetra-decanoyl-ACP hydro-lyase | 12-methyl-3-hydroxy-tetra-decanoyl-ACP <-> H2O + 12-methyl-trans-tetra-dec-2-enoyl-ACP | cytosol_0 | 4.2.1.0 | kb|g.215461.CDS.1798 | -
rxn05437_c0: 12-methyl-trans-tetra-dec-2-enoyl-ACP:NAD+ oxidoreductase (A-specific) | H+ + NADH + 12-methyl-trans-tetra-dec-2-enoyl-ACP -> 12-methyl-tetra-decanoyl-ACP + NAD | cytosol_0 | 1.3.1.0 | kb|g.215461.CDS.1029 or kb|g.215461.CDS.1647 | -
rxn05379_c0: 12-methyl-tetra-decanoyl-ACP:malonyl-[acyl-carrier-protein] C-acyltransferase (decarboxylating) | 12-methyl-tetra-decanoyl-ACP + H+ + Malonyl-acyl-carrierprotein- -> ACP + CO2 + 14-methyl-3-oxo-hexa-decanoyl-ACP | cytosol_0 | 2.3.1.0 | (kb|g.215461.CDS.3477 or kb|g.215461.CDS.1826) and (kb|g.215461.CDS.3588 or kb|g.215461.CDS.2783) | -
rxn05380_c0: 14-methyl-3-oxo-hexa-decanoyl-ACP:NADP+ oxidoreductase | H+ + 14-methyl-3-oxo-hexa-decanoyl-ACP + NADPH <-> 14-methyl-3-hydroxy-hexa-decanoyl-ACP + NADP | cytosol_0 | 1.1.1.0 | kb|g.215461.CDS.1495 or kb|g.215461.CDS.2801 or kb|g.215461.CDS.1054 or kb|g.215461.CDS.1663 or kb|g.215461.CDS.2499 | -
rxn05381_c0: 14-methyl-3-hydroxy-hexa-decanoyl-ACP hydro-lyase | 14-methyl-3-hydroxy-hexa-decanoyl-ACP <-> 14-methyl-trans-hexa-dec-2-enoyl-ACP + H2O | cytosol_0 | 4.2.1.0 | kb|g.215461.CDS.1798 | -
rxn05438_c0: 14-methyl-trans-hexa-dec-2-enoyl-ACP:NAD+ oxidoreductase (A-specific) | 14-methyl-trans-hexa-dec-2-enoyl-ACP + H+ + NADH -> 14-methyl-hexa-decanoyl-ACP + NAD | cytosol_0 | 1.3.1.0 | kb|g.215461.CDS.1029 or kb|g.215461.CDS.1647 | -
rxn05452_c0: 14-methyl-hexa-decanoyl-ACP:[acyl-carrier-protein] transferase | 14-methyl-hexa-decanoyl-ACP + CoA -> fa12coa + ACP | cytosol_0 | 2.3.1.0 | unknown gene | -
rxn10215_c0: anteisoheptadecanoyl-1-acylglycerol-3-phosphate O-acyltransferase | 1-anteisoheptadecanoyl-sn-glycerol 3-phosphate + fa12coa -> 1,2-dianteisoheptadecanoyl-sn-glycerol 3-phosphate + CoA | cytosol_0 | 2.3.1.51 | kb|g.215461.CDS.3478 | -
rxn10221_c0: anteisoheptadecanoyl-phosphatidate cytidylyltransferase | 1,2-dianteisoheptadecanoyl-sn-glycerol 3-phosphate + CTP <-> CDP-1,2-dianteisoheptadecanoylglycerol + PPi | cytosol_0 | 2.7.7.41 | kb|g.215461.CDS.2375 | -
rxn10227_c0: anteisoheptadecanoyl-CDPdiacylglycerol-serine O-phosphatidyltransferase | CDP-1,2-dianteisoheptadecanoylglycerol + L-Serine -> Dianteisoheptadecanoylphosphatidylserine + H+ + CMP | cytosol_0 | 2.7.8.8 | kb|g.215461.CDS.250 or kb|g.215461.CDS.1903 | -
rxn10233_c0: anteisoheptadecanoyl-phosphatidylserine decarboxylase | Dianteisoheptadecanoylphosphatidylserine + 2 H+ <-> Dianteisoheptadecanoylphosphatidylethanolamine + CO2 | cytosol_0 | 4.1.1.65 | kb|g.215461.CDS.2443 | -
rxn10260_c0: anteisoheptadecanoyl-CDPdiacylglycerol:sn-glycerol-3-phosphate 3-phosphatidyltransferase | CDP-1,2-dianteisoheptadecanoylglycerol + Glycerol-3-phosphate <-> Dianteisoheptadecanoylphosphatidylglycerophosphate + CMP | cytosol_0 | 2.7.8.5 | kb|g.215461.CDS.2393 or kb|g.215461.CDS.2238 | -
rxn10266_c0: anteisoheptadecanoyl-Phosphatidylglycerophosphate phosphohydrolase | Dianteisoheptadecanoylphosphatidylglycerophosphate + H2O -> Dianteisoheptadecanoylphosphatidylglycerol + H+ + Phosphate | cytosol_0 | 3.1.3.27 | kb|g.215461.CDS.1734 | -
rxn10254_c0: anteisoheptadecanoyl-Diacylglycerol kinase | 1,2-Dianteisoheptadecanoyl-sn-glycerol + ATP <-> 1,2-dianteisoheptadecanoyl-sn-glycerol 3-phosphate + ADP | cytosol_0 | 2.7.1.107 | kb|g.215461.CDS.1591 | -
rxn10206_c0: anteisoheptadecanoyl-glycerol-3-phosphate O-acyltransferase | fa12coa + Glycerol-3-phosphate -> 1-anteisoheptadecanoyl-sn-glycerol 3-phosphate + CoA | cytosol_0 | 2.3.1.15 | kb|g.215461.CDS.771 | -
rxn05461_c0: 3-Hydroxyoctodecanoyl-ACP:NADP+ oxidoreductase | H+ + 3-Oxooctodecanoyl-ACP + NADPH <-> NADP + 3-Hydroxyoctodecanoyl-ACP | cytosol_0 | 1.1.1.0 | kb|g.215461.CDS.1495 or kb|g.215461.CDS.2801 or kb|g.215461.CDS.1054 or kb|g.215461.CDS.1663 or kb|g.215461.CDS.2499 | -
rxn05462_c0: trans-Octodec-2-enoyl-ACP hydro-lyase | 3-Hydroxyoctodecanoyl-ACP <-> H2O + trans-Octodec-2-enoyl-ACP | cytosol_0 | 4.2.1.0 | kb|g.215461.CDS.1798 | -
rxn05464_c0: trans-Octodec-2-enoyl-ACP:NAD+ oxidoreductase (A-specific) | H+ + NADH + trans-Octodec-2-enoyl-ACP -> Octodecanoyl-ACP + NAD | cytosol_0 | 1.3.1.0 | kb|g.215461.CDS.1029 or kb|g.215461.CDS.1647 | -
rxn05396_c0: 9-methyl-decanoyl-ACP:malonyl-[acyl-carrier-protein] C-acyltransferase (decarboxylating) | 9-methyl-decanoyl-ACP + H+ + Malonyl-acyl-carrierprotein- -> ACP + CO2 + 11-methyl-3-oxo-dodecanoyl-ACP | cytosol_0 | 2.3.1.0 | (kb|g.215461.CDS.3477 or kb|g.215461.CDS.1826) and (kb|g.215461.CDS.3588 or kb|g.215461.CDS.2783) | -
rxn05397_c0: 11-methyl-3-oxo-dodecanoyl-ACP:NADP+ oxidoreductase | H+ + 11-methyl-3-oxo-dodecanoyl-ACP + NADPH <-> 11-methyl-3-hydroxy-dodecanoyl-ACP + NADP | cytosol_0 | 1.1.1.0 | kb|g.215461.CDS.1495 or kb|g.215461.CDS.2801 or kb|g.215461.CDS.1054 or kb|g.215461.CDS.1663 or kb|g.215461.CDS.2499 | -
rxn05398_c0: 11-methyl-3-hydroxy-dodecanoyl-ACP hydro-lyase | 11-methyl-3-hydroxy-dodecanoyl-ACP <-> H2O + 11-methyl-trans-dodec-2-enoyl-ACP | cytosol_0 | 4.2.1.0 | kb|g.215461.CDS.1798 | -
rxn05442_c0: 11-methyl-trans-dodec-2-enoyl-ACP:NAD+ oxidoreductase (A-specific) | H+ + NADH + 11-methyl-trans-dodec-2-enoyl-ACP -> NAD + 11-methyl-dodecanoyl-ACP | cytosol_0 | 1.3.1.0 | kb|g.215461.CDS.1029 or kb|g.215461.CDS.1647 | -
rxn05400_c0: 11-methyl-dodecanoyl-ACP:malonyl-[acyl-carrier-protein] C-acyltransferase (decarboxylating) | H+ + Malonyl-acyl-carrierprotein- + 11-methyl-dodecanoyl-ACP -> 13-methyl-3-oxo-tetra-decanoyl-ACP + ACP + CO2 | cytosol_0 | 2.3.1.0 | (kb|g.215461.CDS.3477 or kb|g.215461.CDS.1826) and (kb|g.215461.CDS.3588 or kb|g.215461.CDS.2783) | -
rxn05401_c0: 13-methyl-3-oxo-tetra-decanoyl-ACP:NADP+ oxidoreductase | 13-methyl-3-oxo-tetra-decanoyl-ACP + H+ + NADPH <-> NADP + 13-methyl-3-hydroxy-tetra-decanoyl-ACP | cytosol_0 | 1.1.1.0 | kb|g.215461.CDS.1495 or kb|g.215461.CDS.2801 or kb|g.215461.CDS.1054 or kb|g.215461.CDS.1663 or kb|g.215461.CDS.2499 | -
rxn05402_c0: 13-methyl-3-hydroxy-tetra-decanoyl-ACP hydro-lyase | 13-methyl-3-hydroxy-tetra-decanoyl-ACP <-> H2O + 13-methyl-trans-tetra-dec-2-enoyl-ACP | cytosol_0 | 4.2.1.0 | kb|g.215461.CDS.1798 | -
rxn05443_c0: 13-methyl-trans-tetra-dec-2-enoyl-ACP:NAD+ oxidoreductase (A-specific) | H+ + NADH + 13-methyl-trans-tetra-dec-2-enoyl-ACP -> 13-methyl-tetra-decanoyl-ACP + NAD | cytosol_0 | 1.3.1.0 | kb|g.215461.CDS.1029 or kb|g.215461.CDS.1647 | -
rxn05404_c0: 13-methyl-tetra-decanoyl-ACP:malonyl-[acyl-carrier-protein] C-acyltransferase (decarboxylating) | 13-methyl-tetra-decanoyl-ACP + H+ + Malonyl-acyl-carrierprotein- -> 15-methyl-3-oxo-hexa-decanoyl-ACP + ACP + CO2 | cytosol_0 | 2.3.1.0 | (kb|g.215461.CDS.3477 or kb|g.215461.CDS.1826) and (kb|g.215461.CDS.3588 or kb|g.215461.CDS.2783) | -
rxn05405_c0: 15-methyl-3-oxo-hexa-decanoyl-ACP:NADP+ oxidoreductase | 15-methyl-3-oxo-hexa-decanoyl-ACP + H+ + NADPH <-> NADP + 15-methyl-3-hydroxy-hexa-decanoyl-ACP | cytosol_0 | 1.1.1.0 | kb|g.215461.CDS.1495 or kb|g.215461.CDS.2801 or kb|g.215461.CDS.1054 or kb|g.215461.CDS.1663 or kb|g.215461.CDS.2499 | -
rxn05406_c0: 15-methyl-3-hydroxy-hexa-decanoyl-ACP hydro-lyase | 15-methyl-3-hydroxy-hexa-decanoyl-ACP <-> H2O + 15-methyl-trans-hexa-dec-2-enoyl-ACP | cytosol_0 | 4.2.1.0 | kb|g.215461.CDS.1798 | -
rxn05444_c0: 15-methyl-trans-hexa-dec-2-enoyl-ACP:NAD+ oxidoreductase (A-specific) | H+ + NADH + 15-methyl-trans-hexa-dec-2-enoyl-ACP -> NAD + 15-methyl-hexa-decanoyl-ACP | cytosol_0 | 1.3.1.0 | kb|g.215461.CDS.1029 or kb|g.215461.CDS.1647 | -
rxn05454_c0: 15-methyl-hexa-decanoyl-ACP:[acyl-carrier-protein] transferase | 15-methyl-hexa-decanoyl-ACP + CoA -> ACP + fa11coa | cytosol_0 | 2.3.1.0 | unknown gene | -
rxn10214_c0: isoheptadecanoyl-1-acylglycerol-3-phosphate O-acyltransferase | fa11coa + 1-isoheptadecanoyl-sn-glycerol 3-phosphate -> 1,2-diisoheptadecanoyl-sn-glycerol 3-phosphate + CoA | cytosol_0 | 2.3.1.51 | kb|g.215461.CDS.3478 | -
rxn10253_c0: isoheptadecanoyl-Diacylglycerol kinase | ATP + 1,2-Diisoheptadecanoyl-sn-glycerol <-> 1,2-diisoheptadecanoyl-sn-glycerol 3-phosphate + ADP | cytosol_0 | 2.7.1.107 | kb|g.215461.CDS.1591 | -
rxn10220_c0: isoheptadecanoyl-phosphatidate cytidylyltransferase | 1,2-diisoheptadecanoyl-sn-glycerol 3-phosphate + CTP <-> CDP-1,2-diisoheptadecanoylglycerol + PPi | cytosol_0 | 2.7.7.41 | kb|g.215461.CDS.2375 | -
rxn10259_c0: isoheptadecanoyl-CDPdiacylglycerol:sn-glycerol-3-phosphate 3-phosphatidyltransferase | CDP-1,2-diisoheptadecanoylglycerol + Glycerol-3-phosphate <-> Diisoheptadecanoylphosphatidylglycerophosphate + CMP | cytosol_0 | 2.7.8.5 | kb|g.215461.CDS.2393 or kb|g.215461.CDS.2238 | -
rxn10265_c0: isoheptadecanoyl-Phosphatidylglycerophosphate phosphohydrolase | H2O + Diisoheptadecanoylphosphatidylglycerophosphate -> H+ + Phosphate + Diisoheptadecanoylphosphatidylglycerol | cytosol_0 | 3.1.3.27 | kb|g.215461.CDS.1734 | -